Sulfur metabolism in an organism or community that the file does not name
Subsystem of SRR9205943.asm1 (Gibbons-Lab/2021_microbiome_course_data), a genome-scale metabolic model of an organism or community that the file does not name. It holds 3 reactions and 3 genes.
The model file names no subsystems; reactions are grouped by the subsystem or pathway that their identifiers have in BiGG, VMH, KEGG or MetaCyc, so a group may be only a fragment of its pathway.

reaction | equation | compartment | EC | gene rule | PMID
Adenosine 5'-phosphosulfate reductase; | Adenosine 5'-phosphosulfate + Reduced thioredoxin -> AMP + 2 H+ + Sulfite + Oxidized thioredoxin | cytosol | 1.8.4.10 | k141_104_26 or k141_641_10 | -
Metanesulfonate reductase  NADPH2 | Methanethiol + 3 H2O + 3 NADP+ <-> 4 H+ + Methanesulfonate + 3 NADPH | cytosol | 1.8.2.2 | - | -
Sulfite reductase (menaquinol) periplasmic | 2 H+ [periplasm] + 3 Menaquinol 8 [cytosol] + Sulfite [periplasm] -> 3 H2O [periplasm] + Hydrogen sulfide [periplasm] + 3 Menaquinone 8 [cytosol] | several | - | k141_105_10 | -

Genes: k141_104_26, k141_641_10, k141_105_10